Cardiolipin Biosynthesis CL(18:0/18:0/18:0/22:5(4Z,7Z,10Z,13Z,16Z)) (SMP0069475, PW070488)

Organism: Mus musculus
Category: Metabolic

Summary:
Cardiolipin (CL) is an important component of the inner mitochondrial membrane where it constitutes about 20% of the total lipid composition. It is essential for the optimal function of numerous enzymes that are involved in mitochondrial energy metabolism (Wikipedia). Cardiolipin biosynthesis occurs mainly in the mitochondria, but there also exists an alternative synthesis route for CDP-diacylglycerol that takes place in the endoplasmic reticulum. This second route may supplement this pathway. All membrane-localized enzymes are coloured dark green in the image. First, dihydroxyacetone phosphate (or glycerone phosphate) from glycolysis is used by the cytosolic enzyme glycerol-3-phosphate dehydrogenase [NAD(+)] to synthesize sn-glycerol 3-phosphate. Second, the mitochondrial outer membrane enzyme glycerol-3-phosphate acyltransferase esterifies an acyl-group to the sn-1 position of sn-glycerol 3-phosphate to form 1-acyl-sn-glycerol 3-phosphate (lysophosphatidic acid or LPA). Third, the enzyme 1-acyl-sn-glycerol-3-phosphate acyltransferase converts LPA into phosphatidic acid (PA or 1,2-diacyl-sn-glycerol 3-phosphate) by esterifying an acyl-group to the sn-2 position of the glycerol backbone. PA is then transferred to the inner mitochondrial membrane to continue cardiolipin synthesis. Fourth, magnesium-dependent phosphatidate cytidylyltransferase catalyzes the conversion of PA into CDP-diacylglycerol. Fifth, CDP-diacylglycerol--glycerol-3-phosphate 3-phosphatidyltransferase synthesizes phosphatidylglycerophosphate (PGP). Sixth, phosphatidylglycerophosphatase and protein-tyrosine phosphatase dephosphorylates PGP to form phosphatidylglycerol (PG). Last, cardiolipin synthase catalyzes the synthesis of cardiolipin by transferring a phosphatidyl group from a second CDP-diacylglycerol to PG. It requires a divalent metal cation cofactor.

Steps:
1. NADH + Dihydroxyacetone phosphate + Hydrogen Ion => NAD + Glycerol 3-phosphate; enzyme: Glycerol-3-phosphate dehydrogenase [NAD(+)], cytoplasmic (Gpd1)
2. Stearoyl-CoA + Glycerol 3-phosphate => Coenzyme A + LPA(18:0/0:0); enzyme: Glycerol-3-phosphate acyltransferase 1, mitochondrial (Gpam)
3. Stearoyl-CoA + LPA(18:0/0:0) => Coenzyme A + PA(18:0/18:0); enzyme: 1-acyl-sn-glycerol-3-phosphate acyltransferase epsilon (Agpat5)
4. Transport: PA(18:0/18:0) [Mitochondrial Outer Membrane] => PA(18:0/18:0) [Mitochondrial Inner Membrane]
5. Cytidine triphosphate + PA(18:0/18:0) => Pyrophosphate + CDP-DG(18:0/18:0); enzyme: Phosphatidate cytidylyltransferase 2 (Cds2); EC 2.7.7.41
6. CDP-DG(18:0/18:0) + Glycerol 3-phosphate => Cytidine monophosphate + PGP(18:0/18:0); enzyme: CDP-diacylglycerol--glycerol-3-phosphate 3-phosphatidyltransferase, mitochondrial (Pgs1); EC 2.7.8.5
7. Water + PGP(18:0/18:0) => PG(18:0/18:0) + Phosphate; enzyme: Phosphatidylglycerophosphatase and protein-tyrosine phosphatase 1 (Ptpmt1)
8. CDP-DG(18:0/22:5(4Z,7Z,10Z,13Z,16Z)) + PG(18:0/18:0) => Cytidine monophosphate + CL(18:0/18:0/18:0/22:5(4Z,7Z,10Z,13Z,16Z)); enzyme: Cardiolipin synthase (CMP-forming) (Crls1)

Linked pathways:
Glycolysis via Dihydroxyacetone phosphate

Proteins:
Glycerol-3-phosphate acyltransferase 1, mitochondrial (Gpam, Q61586); Phosphatidylglycerophosphatase and protein-tyrosine phosphatase 1 (Ptpmt1, Q66GT5); CDP-diacylglycerol--glycerol-3-phosphate 3-phosphatidyltransferase, mitochondrial (Pgs1, Q8BHF7); Phosphatidate cytidylyltransferase 2 (Cds2, Q99L43); 1-acyl-sn-glycerol-3-phosphate acyltransferase epsilon (Agpat5, Q9D1E8); Cardiolipin synthase (CMP-forming) (Crls1, Q80ZM8); Glycerol-3-phosphate dehydrogenase [NAD(+)], cytoplasmic (Gpd1, P13707)

Metabolites:
CDP-DG(18:0/18:0); CDP-DG(18:0/22:5(4Z,7Z,10Z,13Z,16Z)); CL(18:0/18:0/18:0/22:5(4Z,7Z,10Z,13Z,16Z)); Coenzyme A; Cytidine monophosphate; Cytidine triphosphate; Dihydroxyacetone phosphate; Glycerol 3-phosphate; Hydrogen Ion; LPA(18:0/0:0); NAD; NADH; PA(18:0/18:0); PG(18:0/18:0); PGP(18:0/18:0); Phosphate; Pyrophosphate; Stearoyl-CoA; Water